# Pentose and glucuronate interconversions - Prosthecochloris sp. HL-130-GSB
KEGG pathway prs00040
Organism: Prosthecochloris sp. HL-130-GSB (Prokaryotes > Bacteria > Chlorobiota > Prosthecochloris)
The steps and any description are KEGG's general ones. This genome's genes are matched to them by orthology.
Class: Metabolism > Carbohydrate metabolism

Reactions:
UDP-glucose <=> UDP-glucuronate. UDP-glucose + H2O + 2 NAD+ <=> UDP-glucuronate + 2 NADH + 2 H+ (R00286, EC 1.1.1.22). Catalysed by UDPglucose 6-dehydrogenase: B9H02_06375.
D-Ribulose 5-phosphate <=> D-Xylulose 5-phosphate (R01529, EC 5.1.3.1). Catalysed by ribulose-phosphate 3-epimerase: B9H02_02285.
